A KEGG organism pathway
Organism: Chryseobacterium sp. IHB B 17019 (Prokaryotes > Bacteria > Bacteroidota > Chryseobacterium)
Genes are placed on KEGG's reference pathway by orthology. The organism may not use every step.

## Reactions
L-Asparagine => L-Aspartate. L-Asparagine + H2O <=> L-Aspartate + Ammonia (R00485, EC 3.5.1.1). Catalysed by L-asparaginase: ATE47_01670, ATE47_18810; L-asparaginase / beta-aspartyl-peptidase: ATE47_08305.
3-Cyano-L-alanine => gamma-Glutamyl-beta-cyanoalanine. 3-Cyano-L-alanine + L-Glutamate <=> gamma-Glutamyl-beta-cyanoalanine + H2O (R03970, EC 2.3.2.2). Catalysed by gamma-glutamyltranspeptidase / glutathione hydrolase: ATE47_04855.
3-Aminopropiononitrile => gamma-Glutamyl-beta-aminopropiononitrile. 3-Aminopropiononitrile + L-Glutamate <=> gamma-Glutamyl-beta-aminopropiononitrile + H2O (R03971, EC 2.3.2.2). Catalysed by gamma-glutamyltranspeptidase / glutathione hydrolase: ATE47_04855.
Dhurrin => (S)-4-Hydroxymandelonitrile. Dhurrin + H2O <=> (S)-4-Hydroxymandelonitrile + beta-D-Glucose (R10035, EC 3.2.1.21). Catalysed by beta-glucosidase: ATE47_03245, ATE47_06445, ATE47_09250, ATE47_09550, ATE47_09720.
Glycine <=> L-Serine. 5,10-Methylenetetrahydrofolate + Glycine + H2O <=> Tetrahydrofolate + L-Serine (R00945, EC 2.1.2.1). Catalysed by glycine hydroxymethyltransferase: glyA (ATE47_11415).
Prunasin => Mandelonitrile. Prunasin + H2O <=> Mandelonitrile + D-Glucose (R02558, EC 3.2.1.21). Catalysed by beta-glucosidase: ATE47_03245, ATE47_06445, ATE47_09250, ATE47_09550, ATE47_09720.
Amygdalin => Prunasin. Prunasin + D-Glucose <=> Amygdalin + H2O (R02985, EC 3.2.1.21). Catalysed by beta-glucosidase: ATE47_03245, ATE47_06445, ATE47_09250, ATE47_09550, ATE47_09720.
Lotaustralin => (2R)-2-Hydroxy-2-methylbutanenitrile. Lotaustralin + H2O <=> (2R)-2-Hydroxy-2-methylbutanenitrile + beta-D-Glucose (R10039, EC 3.2.1.21). Catalysed by beta-glucosidase: ATE47_03245, ATE47_06445, ATE47_09250, ATE47_09550, ATE47_09720.
Linamarin => Acetone cyanohydrin. Linamarin + H2O <=> Acetone cyanohydrin + beta-D-Glucose (R10040, EC 3.2.1.21). Catalysed by beta-glucosidase: ATE47_03245, ATE47_06445, ATE47_09250, ATE47_09550, ATE47_09720.

Name of this pathway: Cyanoamino acid metabolism - Chryseobacterium sp. IHB B 17019
KEGG pathway cih00460
Class: Metabolism > Metabolism of other amino acids
